Lactobacillus paracasei strain DSM 20207 (Tjmoutinho/Lactobacillus): Pyrimidine metabolism
Organism: Lacticaseibacillus paracasei
45 reactions and 37 genes.
The model file names no subsystems; reactions are grouped by the subsystem or pathway that their identifiers have in BiGG, VMH, KEGG or MetaCyc, so a group may be only a fragment of its pathway.

1. ATP:CMP phosphotransferase, EC 2.7.4.14, 2.7.4.25
   ATP + CMP + H+ ⇌ ADP + CDP  (cytosol)
   Genes: 1597_._16_._peg_._170

2. 2'-Deoxycytidine diphosphate:oxidized-thioredoxin 2'-oxidoreductase, EC 1.17.4.1
   CDP + trdrd → H2O + dCDP + trdox  (cytosol)
   Genes: 1597_._16_._peg_._634 and 1597_._16_._peg_._75 and 1597_._16_._peg_._76

3. ATP:dCDP phosphotransferase, EC 2.7.4.6
   ATP + dCDP ⇌ ADP + dCTP  (cytosol)
   Genes: 1597_._16_._peg_._625

4. dCTP aminohydrolase (dUMP-forming), EC 3.5.4.30
   2 H2O + dCTP ⇌ PPi + NH3 + H+ + dUMP  (cytosol)
   Genes: 1597_._16_._peg_._33

5. ATP:deoxyuridine 5'-phosphotransferase, EC 2.7.1.21
   ATP + Deoxyuridine ⇌ ADP + H+ + dUMP  (cytosol)
   Genes: 1597_._16_._peg_._1519

6. ATP:dUMP phosphotransferase, EC 2.7.4.4, 2.7.4.9
   ATP + H+ + dUMP ⇌ ADP + dUDP  (cytosol)
   Genes: 1597_._16_._peg_._457

7. ATP:dUDP phosphotransferase, EC 2.7.4.6
   ATP + dUDP ⇌ ADP + dUTP  (cytosol)
   Genes: 1597_._16_._peg_._625

8. dUTP nucleotidohydrolase, EC 3.6.1.19, 3.6.1.23
   H2O + dUTP → PPi + 2 H+ + dUMP  (cytosol)
   Genes: 1597_._16_._peg_._2479 or 1597_._16_._peg_._1101

9. 5,10-Methylenetetrahydrofolate:dUMP C-methyltransferase, EC 2.1.1.45
   5-10-Methylenetetrahydrofolate + dUMP → dTMP + Dihydrofolate  (cytosol)
   Genes: 1597_._16_._peg_._161

10. ATP:thymidine 5'-phosphotransferase, EC 2.7.1.21
   ATP + Thymidine ⇌ ADP + H+ + dTMP  (cytosol)
   Genes: 1597_._16_._peg_._1519

11. ATP:dTMP phosphotransferase, EC 2.7.4.12, 2.7.4.13, 2.7.4.9
   ATP + H+ + dTMP ⇌ ADP + dTDP  (cytosol)
   Genes: 1597_._16_._peg_._752

12. ATP:dTDP phosphotransferase, EC 2.7.4.6
   ATP + dTDP ⇌ ADP + TTP  (cytosol)
   Genes: 1597_._16_._peg_._625

13. ATP:dCMP phosphotransferase, EC 2.7.4.14, 2.7.4.25
   ATP + H+ + dCMP ⇌ ADP + dCDP  (cytosol)
   Genes: 1597_._16_._peg_._170

14. NADPH:oxidized-thioredoxin oxidoreductase, EC 1.6.4.5, 1.8.1.9
   NADPH + H+ + trdox ⇌ NADP + trdrd  (cytosol)
   Genes: 1597_._16_._peg_._1060 or 1597_._16_._peg_._702

15. 2'-Deoxyuridine 5'-triphosphate:oxydized-thioredoxin 2'-oxidoreductase, EC 1.17.4.2
   CTP + trdrd → H2O + dCTP + trdox  (cytosol)
   Genes: 1597_._16_._peg_._2390

16. 2'-Deoxyuridine 5'-triphosphate:oxydized-thioredoxin 2'-oxidoreductase, EC 1.17.4.2
   UTP + trdrd → H2O + dUTP + trdox  (cytosol)
   Genes: 1597_._16_._peg_._2390

17. 2'-Deoxyuridine 5'-diphosphate:oxidized-thioredoxin 2'-oxidoreductase, EC 1.17.4.1
   UDP + trdrd → H2O + dUDP + trdox  (cytosol)
   Genes: 1597_._16_._peg_._634 and 1597_._16_._peg_._75 and 1597_._16_._peg_._76

18. ATP:CDP phosphotransferase, EC 2.7.4.6
   ATP + CDP ⇌ ADP + CTP  (cytosol)
   Genes: 1597_._16_._peg_._625

19. UTP:ammonia ligase(ADP-forming), EC 6.3.4.2
   ATP + NH3 + UTP ⇌ ADP + Phosphate + CTP + 2 H+  (cytosol)
   Genes: 1597_._16_._peg_._1343 or 1597_._16_._peg_._887

20. dCMP aminohydrolase, EC 3.5.4.12
   H2O + H+ + dCMP → NH3 + dUMP  (cytosol)
   Genes: 1597_._16_._peg_._62

21. (S)-Dihydroorotate amidohydrolase, EC 3.5.2.3
   H2O + S-Dihydroorotate ⇌ H+ + N-Carbamoyl-L-aspartate  (cytosol)
   Genes: 1597_._16_._peg_._91

22. ITP:cytidine 5'-phosphotransferase, EC 2.7.1.48
   ITP + Cytidine ⇌ CMP + H+ + IDP  (cytosol)
   Genes: 1597_._16_._peg_._170

23. ITP:uridine 5'-phosphotransferase, EC 2.7.1.48
   ITP + Uridine ⇌ H+ + IDP + UMP  (cytosol)
   Genes: 1597_._16_._peg_._416

24. GTP:uridine 5'-phosphotransferase, EC 2.7.1.48
   GTP + Uridine ⇌ GDP + H+ + UMP  (cytosol)
   Genes: 1597_._16_._peg_._416

25. ATP:UMP phosphotransferase, EC 2.7.4.14, 2.7.4.22, 2.7.4.4
   ATP + H+ + UMP ⇌ ADP + UDP  (cytosol)
   Genes: 1597_._16_._peg_._1215 or 1597_._16_._peg_._457

26. ATP:uridine 5'-phosphotransferase, EC 2.7.1.48
   ATP + Uridine ⇌ ADP + H+ + UMP  (cytosol)
   Genes: 1597_._16_._peg_._416

27. GTP:cytidine 5'-phosphotransferase, EC 2.7.1.-, 2.7.1.48
   GTP + Cytidine ⇌ GDP + CMP + H+  (cytosol)
   Genes: 1597_._16_._peg_._416

28. 2',3'-Cyclic CMP 3'-nucleotidohydrolase, EC 3.1.4.16
   H2O + 2',3'-Cyclic CMP → H+ + 3'-CMP  (cytosol)
   Genes: 1597_._16_._peg_._188

29. 2',3'-Cyclic UMP 3'-nucleotidohydrolase, EC 3.1.4.16
   H2O + 2',3'-Cyclic UMP → H+ + 3'-UMP  (cytosol)
   Genes: 1597_._16_._peg_._188

30. hydrogen-carbonate:L-glutamine amido-ligase (ADP-forming, carbamate-phosphorylating), EC 6.3.5.5
   H2O + 2 ATP + L-Glutamine + H2CO3 → 2 ADP + Phosphate + L-Glutamate + 2 H+ + Carbamoylphosphate  (cytosol)
   Genes: 1597_._16_._peg_._92 and 1597_._16_._peg_._93

31. Carbamoyl-phosphate:L-aspartate carbamoyltransferase, EC 2.1.3.2
   L-Aspartate + Carbamoylphosphate → Phosphate + H+ + N-Carbamoyl-L-aspartate  (cytosol)
   Genes: 1597_._16_._peg_._90

32. ATP:cytidine 5'-phosphotransferase, EC 2.7.1.-, 2.7.1.213, 2.7.1.48
   ATP + Cytidine ⇌ ADP + CMP + H+  (cytosol)
   Genes: 1597_._16_._peg_._416

33. Deoxycytidine aminohydrolase, EC 3.5.4.14, 3.5.4.5
   H2O + H+ + Deoxycytidine → NH3 + Deoxyuridine  (cytosol)
   Genes: 1597_._16_._peg_._33 or 1597_._16_._peg_._447

34. deoxyuridine:orthophosphate 2-deoxy-D-ribosyltransferase, EC 2.4.2.1, 2.4.2.23, 2.4.2.3
   Phosphate + Deoxyuridine ⇌ Uracil + deoxyribose-1-phosphate  (cytosol)
   Genes: 1597_._16_._peg_._1871 or 1597_._16_._peg_._1434

35. uracil hydro-lyase (adding D-ribose 5-phosphate;pseudouridine-5'-phosphate-forming), EC 3.2.-.-, 4.2.1.70
   Uracil + ribose-5-phosphate → H2O + Pseudouridine 5'-phosphate  (cytosol)
   Genes: 1597_._16_._peg_._176 and 1597_._16_._peg_._2898 and 1597_._16_._peg_._87

36. UMP:diphosphate phospho-alpha-D-ribosyltransferase, EC 2.4.2.9
   Uracil + PRPP → PPi + H+ + UMP  (cytosol)
   Genes: 1597_._16_._peg_._1514 and 1597_._16_._peg_._88

37. Uridine:phosphate alpha-D-ribosyltransferase, EC 2.4.2.2, 2.4.2.3
   Phosphate + Uridine ⇌ Uracil + Ribose 1-phosphate  (cytosol)
   Genes: 1597_._16_._peg_._1434

38. Cytidine:orthophosphate alpha-D-ribosyltransferase, EC 2.4.2.2
   Phosphate + Cytidine ⇌ Cytosine + Ribose 1-phosphate  (cytosol)
   Genes: 1597_._16_._peg_._1434

39. (S)-dihydroorotate:fumarate oxidoreductase, EC 1.3.3.1, 1.3.98.1
   O2 + S-Dihydroorotate → H2O2 + Orotate  (cytosol)
   Genes: 1597_._16_._peg_._351

40. Orotidine-5'-phosphate:diphosphate phospho-alpha-D-ribosyl-transferase, EC 2.4.2.10
   PRPP + Orotate → PPi + H+ + Orotidylic acid  (cytosol)
   Genes: 1597_._16_._peg_._96 or 1597_._16_._peg_._334

41. orotidine-5'-phosphate carboxy-lyase (UMP-forming), EC 4.1.1.23
   H+ + Orotidylic acid → CO2 + UMP  (cytosol)
   Genes: 1597_._16_._peg_._95

42. Cytidine aminohydrolase, EC 3.5.4.5
   H2O + H+ + Cytidine → NH3 + Uridine  (cytosol)
   Genes: 1597_._16_._peg_._33 or 1597_._16_._peg_._447

43. ATP:UDP phosphotransferase, EC 2.7.4.6
   ATP + UDP ⇌ ADP + UTP  (cytosol)
   Genes: 1597_._16_._peg_._625

44. UTP:L-glutamine amido-ligase (ADP-forming), EC 6.3.4.2
   H2O + ATP + L-Glutamine + UTP → ADP + Phosphate + L-Glutamate + CTP + 2 H+  (cytosol)
   Genes: 1597_._16_._peg_._1343 or 1597_._16_._peg_._887

45. UTP:cytidine 5'-phosphotransferase, EC 2.7.1.48
   UTP + Cytidine ⇌ UDP + CMP + H+  (cytosol)
   Genes: 1597_._16_._peg_._416

Genes: 1597_._16_._peg_._170, 1597_._16_._peg_._625, 1597_._16_._peg_._2390, 1597_._16_._peg_._95, 1597_._16_._peg_._62, 1597_._16_._peg_._96, 1597_._16_._peg_._334, 1597_._16_._peg_._91, 1597_._16_._peg_._416, 1597_._16_._peg_._188, 1597_._16_._peg_._1519, 1597_._16_._peg_._176, 1597_._16_._peg_._2898, 1597_._16_._peg_._87, 1597_._16_._peg_._1514, 1597_._16_._peg_._88, 1597_._16_._peg_._1343, 1597_._16_._peg_._887, 1597_._16_._peg_._90, 1597_._16_._peg_._92, 1597_._16_._peg_._93, 1597_._16_._peg_._33, 1597_._16_._peg_._1434, 1597_._16_._peg_._457, 1597_._16_._peg_._447, 1597_._16_._peg_._351, 1597_._16_._peg_._634, 1597_._16_._peg_._75, 1597_._16_._peg_._76, 1597_._16_._peg_._1215, 1597_._16_._peg_._1871, 1597_._16_._peg_._2479, 1597_._16_._peg_._1101, 1597_._16_._peg_._752, 1597_._16_._peg_._1060, 1597_._16_._peg_._702, 1597_._16_._peg_._161